Heme and Siroheme Biosynthesis in Helicobacter pylori 26695
Subsystem of Helicobacter_pylori_26695_SEED_model (yw595/SEED), a genome-scale metabolic model of Helicobacter pylori 26695. It holds 9 reactions and 8 genes.

- 2 5-Aminolevulinate -> 2 H2O + H+ + Porphobilinogen in the cytosol. 5-Aminolevulinate hydro-lyase(adding 5-aminolevulinate and (EC 4.2.1.24), encoded by peg.160.
- H2O + 4 Porphobilinogen -> 4 NH3 + Hydroxymethylbilane in the cytosol. Porphobilinogen ammonia-lyase (polymerizing) (EC 4.3.1.8), encoded by peg.233.
- Hydroxymethylbilane <-> H2O + UroporphyrinogenIII in the cytosol. Hydroxymethylbilane hydro-lyase(cyclizing) (EC 4.2.1.75), encoded by peg.1212.
- 4 H+ + UroporphyrinogenIII <-> 4 CO2 + CoproporphyrinogenIII in the cytosol. Uroporphyrinogen-III carboxy-lyase (EC 4.1.1.37), encoded by peg.597.
- 2 S-Adenosyl-L-methionine + CoproporphyrinogenIII <-> 2 CO2 + 2 L-Methionine + ProtoporphyrinogenIX + 2 5'-Deoxyadenosine in the cytosol. coproporphyrinogen-III:S-adenosyl-L-methionine (EC 1.3.99.22), encoded by peg.657.
- 4 H+ + UroporphyrinogenI <-> 4 CO2 + CoproporphyrinogenI in the cytosol. Uroporphyrinogen I carboxy-lyase (EC 4.1.1.37), encoded by peg.597.
- NADPH + H+ + L-Glutamyl-tRNA-Glu <-> NADP + L-Glutamate1-semialdehyde + tRNA-Glu in the cytosol. L-glutamate-semialdehyde: NADP+ (EC 1.2.1.70), encoded by peg.235.
- 5-Aminolevulinate <-> L-Glutamate1-semialdehyde in the cytosol. (S)-4-Amino-5-oxopentanoate 4,5-aminomutase (EC 5.4.3.8), encoded by peg.302.
- Protoporphyrin + Fe2+ <-> Heme + 2 H+ in the cytosol. Protoporphyrin ferro-lyase (EC 4.99.1.1), encoded by peg.372.